Path2Models BMID000000141653: genome-scale metabolic model of Caldisericum exile (strain DSM 21853 / NBRC 104410 / AZM16c01)
Generated automatically from KEGG and MetaCyc with the SuBliMinaL Toolbox for the Path2Models project (PMID 24180668). The file also holds 558 placeholder transport steps without genes, one for each metabolite, which are not listed.

The model has 488 reactions, 1059 metabolites and 289 genes. Metabolites by compartment: intracellular 514, extracellular 512, biomass 33.
The model assigns no subsystems; reactions are grouped by the KEGG pathway of their KEGG reaction, so a group may be only a fragment of its pathway. Arrows are two-way because the pipeline did not curate directions.

Subsystems (reactions, genes):
- Purine metabolism: 62, 42
- Pyrimidine metabolism: 59, 32
- Glycolysis / Gluconeogenesis: 35, 37
- Fatty acid biosynthesis: 27, 11
- Aminoacyl-tRNA biosynthesis: 24, 27
- Amino sugar and nucleotide sugar metabolism: 22, 17
- Pyruvate metabolism: 20, 32
- Arginine and proline metabolism: 20, 13
- Pentose phosphate pathway: 19, 14
- Cysteine and methionine metabolism: 17, 13
- Methane metabolism: 16, 25
- Citrate cycle (TCA cycle): 16, 25
- Glycine, serine and threonine metabolism: 16, 16
- Carbon fixation pathways in prokaryotes: 15, 39
- One carbon pool by folate: 15, 7
- Terpenoid backbone biosynthesis: 15, 11
- Carbon fixation in photosynthetic organisms: 14, 13
- Peptidoglycan biosynthesis: 14, 11
- Starch and sucrose metabolism: 12, 11
- Pantothenate and CoA biosynthesis: 12, 7
- Alanine, aspartate and glutamate metabolism: 11, 10
- Nitrogen metabolism: 11, 6
- Lysine biosynthesis: 11, 9
- Nicotinate and nicotinamide metabolism: 11, 9
- Galactose metabolism: 10, 7
- Valine, leucine and isoleucine degradation: 10, 21
- Reactions with no subsystem: 10, 31
- Folate biosynthesis: 10, 9
- Biotin metabolism: 9, 7
- Fructose and mannose metabolism: 7, 6
- Valine, leucine and isoleucine biosynthesis: 7, 1
- Thiamine metabolism: 7, 5
- Propanoate metabolism: 6, 12
- D-Glutamine and D-glutamate metabolism: 6, 7
- Glyoxylate and dicarboxylate metabolism: 6, 6
- Histidine metabolism: 6, 5
- Glycerophospholipid metabolism: 5, 8
- Inositol phosphate metabolism: 4, 3
- Biosynthesis of unsaturated fatty acids: 4, 5
- Selenocompound metabolism: 4, 3
- Glycerolipid metabolism: 4, 7
- Porphyrin and chlorophyll metabolism: 4, 4
- Butanoate metabolism: 3, 9
- Pentose and glucuronate interconversions: 3, 3
- Glutathione metabolism: 3, 1
- Glucosinolate biosynthesis: 3, 1
- Riboflavin metabolism: 3, 1
- Sulfur metabolism: 2, 2
- D-Alanine metabolism: 2, 3
- Streptomycin biosynthesis: 2, 3
- Taurine and hypotaurine metabolism: 2, 4
- Chloroalkane and chloroalkene degradation: 2, 1
- Naphthalene degradation: 2, 1
- Vitamin B6 metabolism: 2, 4
- Lipoic acid metabolism: 2, 2
- Atrazine degradation: 2, 1
- Retinol metabolism: 2, 1
- Cyanoamino acid metabolism: 1, 2
- Lysine degradation: 1, 1
- beta-Alanine metabolism: 1, 1
- Butirosin and neomycin biosynthesis: 1, 1
- Tetracycline biosynthesis: 1, 4
- Aflatoxin biosynthesis: 1, 4
- Nitrotoluene degradation: 1, 8
- Ascorbate and aldarate metabolism: 1, 3
- Tyrosine metabolism: 1, 1
- Zeatin biosynthesis: 1, 1
- Lipopolysaccharide biosynthesis: 1, 1
- Biosynthesis of ansamycins: 1, 1
- Aminobenzoate degradation: 1, 1

Biomass reaction BIOMASS_REACTION: glycine + L-tyrosine zwitterion + L-aspartate(1-) + L-lysinium(1+) + L-threonine zwitterion + L-isoleucine zwitterion + L-leucine zwitterion + L-valine zwitterion + L-argininium(1+) + L-asparagine zwitterion + glutamate(1-) + L-glutamine zwitterion + L-proline + L-histidine zwitterion + L-alanine zwitterion + L-serine + L-cysteine zwitterion + L-methionine zwitterion + L-phenylalanine + L-tryptophan zwitterion + AMP + GMP(3-) + CMP + UMP(2-) + dAMP + dGMP(2-) + dCMP(2-) + dTMP + glycogen + ATP => ADP + phosphate + biomass